One subsystem of Model Exported from COBRA Toolbox (emilpaulitz/PCM), a genome-scale metabolic model of an organism or community that the file does not name: 11 reactions and 7 genes.

1. (2E,6E)-farnesyl diphosphate synthase, EC 2.5.1.10
   [PR0101] Isopentenyl_diphosphate + Geranyl_diphosphate => Diphosphate, Pyrophosphate + [PR010301] trans_trans-Farnesyl_diphosphate  (chloroplast)
   Genes: ATN13_3G23660

2. farnesyl diphosphate:isopentenyl diphosphate farnesyl cistransferase
   3 H+, proton + [PR0101] Isopentenyl_diphosphate + [PR010301] trans_trans-Farnesyl_diphosphate => Diphosphate, Pyrophosphate + trans,trans,cis-Geranylgeranyl diphosphate  (chloroplast)
   Genes: ATN13_2G18650
   Note: Imported from aragem model, gpr from Uniprot

3. farnesyl diphosphate:isopentenyl diphosphate farnesyl cistransferase
   3 H+, proton + [PR0101] Isopentenyl_diphosphate + [PR010301] trans_trans-Farnesyl_diphosphate => Diphosphate, Pyrophosphate + trans,trans,cis-Geranylgeranyl diphosphate  (chloroplast)
   Genes: ATN13_3G23660
   Note: Imported from aragem model, gpr from Uniprot

4. farnesyl diphosphate:isopentenyl diphosphate farnesyl cistransferase
   3 H+, proton + [PR0101] Isopentenyl_diphosphate + [PR010301] trans_trans-Farnesyl_diphosphate => Diphosphate, Pyrophosphate + trans,trans,cis-Geranylgeranyl diphosphate  (chloroplast)
   Genes: ATN13_3G23680
   Note: Imported from aragem model, gpr from Uniprot

5. farnesyl diphosphate:isopentenyl diphosphate farnesyl cistransferase
   3 H+, proton + [PR0101] Isopentenyl_diphosphate + [PR010301] trans_trans-Farnesyl_diphosphate => Diphosphate, Pyrophosphate + trans,trans,cis-Geranylgeranyl diphosphate  (chloroplast)
   Genes: ATN13_3G38330
   Note: Imported from aragem model, gpr from Uniprot

6. farnesyl diphosphate:isopentenyl diphosphate farnesyl cistransferase
   3 H+, proton + [PR0101] Isopentenyl_diphosphate + [PR010301] trans_trans-Farnesyl_diphosphate => Diphosphate, Pyrophosphate + trans,trans,cis-Geranylgeranyl diphosphate  (chloroplast)
   Genes: ATN13_3G39090
   Note: Imported from aragem model, gpr from Uniprot

7. farnesyl diphosphate:isopentenyl diphosphate farnesyl cistransferase
   3 H+, proton + [PR0101] Isopentenyl_diphosphate + [PR010301] trans_trans-Farnesyl_diphosphate => Diphosphate, Pyrophosphate + trans,trans,cis-Geranylgeranyl diphosphate  (chloroplast)
   Genes: ATN13_4G43990
   Note: Imported from aragem model, gpr from Uniprot

8. (2E,6E)-farnesyl diphosphate synthase, EC 2.5.1.10
   [PR0101] Isopentenyl_diphosphate + Geranyl_diphosphate => Diphosphate, Pyrophosphate + [PR010301] trans_trans-Farnesyl_diphosphate  (chloroplast)
   Genes: ATN13_3G23680

9. (2E,6E)-farnesyl diphosphate synthase, EC 2.5.1.10
   [PR0101] Isopentenyl_diphosphate + Geranyl_diphosphate => Diphosphate, Pyrophosphate + [PR010301] trans_trans-Farnesyl_diphosphate  (chloroplast)
   Genes: ATN13_3G38330

10. (2E,6E)-farnesyl diphosphate synthase, EC 2.5.1.10
   [PR0101] Isopentenyl_diphosphate + Geranyl_diphosphate => Diphosphate, Pyrophosphate + [PR010301] trans_trans-Farnesyl_diphosphate  (chloroplast)
   Genes: ATN13_3G39090

11. (2E,6E)-farnesyl diphosphate synthase, EC 2.5.1.10
   [PR0101] Isopentenyl_diphosphate + Geranyl_diphosphate => Diphosphate, Pyrophosphate + [PR010301] trans_trans-Farnesyl_diphosphate  (chloroplast)
   Genes: ATN13_4G45600

Subsystem: MetaCyc:polyisoprenoid biosynthesis